One subsystem of Path2Models BMID000000142681, a genome-scale metabolic model of Escherichia coli (strain ATCC 33849 / DSM 4235 / NCIB 12045 / K12 / DH1): 4 reactions and 5 genes.
The model assigns no subsystems; reactions are grouped by the KEGG pathway of their KEGG reaction, so a group may be only a fragment of its pathway. Arrows are two-way because the pipeline did not curate directions.

1. dienelactone hydrolase, EC 3.1.1.45
   H2O + 3-Chloro-2-methyldienelactone <=> H(+) + 3-chloro-2-methyl-maleylacetate  (intracellular)
   Genes: ECDH1ME8569_2899 or ECDH1ME8569_3709

2. dienelactone hydrolase, EC 3.1.1.-, 3.1.1.45
   H2O + 2-chloro-5-methyl-dienelactone <=> H(+) + 2-chloro-5-methyl-maleylacetate  (intracellular)
   Genes: ECDH1ME8569_2899 or ECDH1ME8569_3709

3. Toluene,NADPH:oxogen oxidoreductase (3-hydroxylating), EC 1.14.13.-
   H2O + 3-phenylphenol + NADP(+) <=> H(+) + dioxygen + NADPH + toluene  (intracellular)
   Genes: ECDH1ME8569_0697

4. toluene,NADH:oxygen oxidoreductase (1,2-hydroxylating), EC 1.14.12.11
   H(+) + NADH(2-) + dioxygen + toluene <=> toluene-cis-1,2-dihydrodiol + NAD(+)  (intracellular)
   Genes: ECDH1ME8569_2467 or ECDH1ME8569_2469

Subsystem: Toluene degradation